One subsystem of DF (cumbof/muODE), a genome-scale metabolic model of an organism or community that the file does not name: 3 reactions and 1 gene.

1. N-Acetylneuraminate pyruvate-lyase (N-acetyl-D-mannosamine-forming), EC 4.1.3.3
   Neu5Ac ⇌ Pyruvate + N-Acetyl-D-mannosamine  (cytosol)
   Genes: CP102279_1_2738

2. N-Acetylneuraminate pyruvate-lyase (N-acetyl-D-mannosamine-forming), EC 4.1.3.3
   5-acetamido-3,5-dideoxy-D-glycero-alpha-D-galacto-non-2-ulopyranosonate ⇌ Pyruvate + N-Acetyl-D-mannosamine  (cytosol)
   Genes: CP102279_1_2738

3. N-Acetylneuraminate pyruvate-lyase (N-acetyl-D-mannosamine-forming), EC 4.1.3.3
   5-acetamido-3,5-dideoxy-D-glycero-beta-D-galacto-non-2-ulopyranosonate ⇌ Pyruvate + N-Acetyl-D-mannosamine  (cytosol)
   Genes: CP102279_1_2738

Subsystem: N-acetylneuraminate and N-acetylmannosamine degradation II